Path2Models BMID000000142166: Riboflavin metabolism
Organism: Chlamydia trachomatis D/SotonD1
10 reactions and 10 genes.
The model assigns no subsystems; reactions are grouped by the KEGG pathway of their KEGG reaction, so a group may be only a fragment of its pathway. Arrows are two-way because the pipeline did not curate directions.

1. ATP:FMN adenylyltransferase, EC 2.7.7.2
   H(+) + ATP + flavin mononucleotide ⇌ diphosphate(3-) + FAD  (intracellular)
   Genes: SOTOND1_00095 or MetaCyc_GJU4_97_MONOMER
   KEGG R00161

2. GTP 7,8-8,9-dihydrolase (diphosphate-forming), EC 3.5.4.25
   3 H2O + GTP ⇌ 2 H(+) + diphosphate(3-) + formate + 2,5-diamino-4-hydroxy-6-(5-phosphonatoribosylamino)pyrimidine(3-)  (intracellular)
   Genes: SOTOND1_00778 or MetaCyc_GJU4_772_MONOMER
   KEGG R00425

3. 2,5-Diamino-6-hydroxy-4-(5-phosphoribosylamino)-pyrimidine 2-aminohydrolase, EC 3.5.4.26
   H(+) + H2O + 2,5-diamino-4-hydroxy-6-(5-phosphonatoribosylamino)pyrimidine(3-) ⇌ NH4(+) + 5-amino-6-(5-phospho-D-ribosylamino)uracil  (intracellular)
   Genes: SOTOND1_00777 or MetaCyc_GJU4_771_MONOMER
   KEGG R03459

4. 5-amino-6-(5-phosphoribitylamino)uracil:NADP+ 1'-oxidoreductase, EC 1.1.1.193
   H(+) + 5-amino-6-(5-phospho-D-ribosylamino)uracil + NADPH ⇌ 5-amino-6-(5-phospho-D-ribitylamino)uracil + NADP(+)  (intracellular)
   Genes: SOTOND1_00777 or MetaCyc_GJU4_771_MONOMER
   KEGG R03458

5. R07280, EC 3.1.3.-
   5-amino-6-(D-ribitylamino)uracil + phosphate ⇌ 5-amino-6-(5-phospho-D-ribitylamino)uracil + H2O  (intracellular)
   KEGG R07280

6. D-ribulose 5-phosphate formate-lyase (L-3,4-dihydroxybutan-2-one 4-phosphate-forming), EC 4.1.99.12
   H(+) + 1-deoxy-L-glycero-tetrulose 4-phosphate + formate ⇌ D-ribulose 5-phosphate(2-)  (intracellular)
   Genes: SOTOND1_00778 or MetaCyc_GJU4_772_MONOMER
   KEGG R07281

7. ATP:riboflavin 5'-phosphotransferase, EC 2.7.1.26
   H(+) + flavin mononucleotide + ADP ⇌ riboflavin + ATP  (intracellular)
   Genes: SOTOND1_00095 or MetaCyc_GJU4_97_MONOMER
   KEGG R00549

8. 6,7-Dimethyl-8-(1-D-ribityl)lumazine:6,7-dimethyl-8-(1-D-ribityl)lumazine 2,3-butanediyltransferase, EC 2.5.1.9
   H(+) + riboflavin + 5-amino-6-(D-ribitylamino)uracil ⇌ H(+) + 2 6,7-dimethyl-8-(1-D-ribityl)lumazine  (intracellular)
   Genes: SOTOND1_00427 or MetaCyc_GJU4_427_MONOMER
   KEGG R00066

9. 5-amino-6-(D-ribitylamino)uracil butanedionetransferase, EC 2.5.1.78, 2.5.1.9
   H(+) + 6,7-dimethyl-8-(1-D-ribityl)lumazine + 2 H2O + phosphate ⇌ H(+) + 1-deoxy-L-glycero-tetrulose 4-phosphate + 5-amino-6-(D-ribitylamino)uracil  (intracellular)
   Genes: SOTOND1_00779 or MetaCyc_GJU4_773_MONOMER
   KEGG R04457

10. CTP:riboflavin 5'-phosphotransferase, EC 2.7.1.161
   H(+) + CDP + flavin mononucleotide ⇌ riboflavin + CTP(3-)  (intracellular)
   Genes: SOTOND1_00095
   KEGG R08574

Genes: SOTOND1_00778, MetaCyc_GJU4_772_MONOMER, SOTOND1_00095, MetaCyc_GJU4_97_MONOMER, SOTOND1_00777, MetaCyc_GJU4_771_MONOMER, SOTOND1_00779, MetaCyc_GJU4_773_MONOMER, SOTOND1_00427, MetaCyc_GJU4_427_MONOMER